One subsystem of Path2Models BMID000000142538, a genome-scale metabolic model of Oligotropha carboxidovorans (strain OM4): 9 reactions and 5 genes.
The model assigns no subsystems; reactions are grouped by the KEGG pathway of their KEGG reaction, so a group may be only a fragment of its pathway. Arrows are two-way because the pipeline did not curate directions.

- H2O + dioxygen + pyridoxaminium(1+) <=> NH4(+) + hydrogen peroxide + pyridoxal in the intracellular. Pyridoxamine:oxygen oxidoreductase (deaminating) (EC 1.4.3.5), encoded by OCA4_c11730.
- H2O + pyridoxamine 5'-phosphate(1-) + dioxygen <=> NH4(+) + pyridoxal 5'-phosphate + hydrogen peroxide in the intracellular. Pyridoxamine-5'-phosphate:oxygen oxidoreductase (deaminating) (EC 1.4.3.5), encoded by OCA4_c11730.
- dioxygen + pyridoxine 5'-phosphate(2-) <=> pyridoxal 5'-phosphate + hydrogen peroxide in the intracellular. Pyridoxine 5-phosphate:oxygen oxidoreductase (EC 1.4.3.5), encoded by OCA4_c11730.
- dioxygen + pyridoxine <=> hydrogen peroxide + pyridoxal in the intracellular. Pyridoxine:oxygen oxidoreductase (deaminating) (EC 1.1.3.12, 1.4.3.5), encoded by OCA4_c11730.
- H(+) + pyridoxal + NADPH <=> pyridoxine + NADP(+) in the intracellular. Pyridoxine:NADP+ 4-oxidoreductase (EC 1.1.1.65), encoded by OCA4_c11730.
- 2 H(+) + NADH(2-) + (2S)-2-amino-3-oxo-4-(phosphonatooxy)butanoate <=> 4-(phosphonooxy)-L-threonine + NAD(+) in the intracellular. NAD-dependent threonine 4-phosphate dehydrogenase (EC 1.1.1.262), encoded by OCA4_c16860.
- H2O + 4-(phosphonooxy)-L-threonine <=> 4-hydroxy-L-threonine + phosphate in the intracellular. O-Phospho-4-hydroxy-L-threonine phospho-lyase (adding water) (EC 4.2.3.1), encoded by OCA4_c32050.
- 2-oxoglutarate + 4-(phosphonooxy)-L-threonine <=> (R)-3-hydroxy-2-oxo-4-(phosphonatoooxy)butanoate + L-glutamate in the intracellular. O-Phospho-4-hydroxy-L-threonine:2-oxoglutarate aminotransferase (EC 2.6.1.52), encoded by OCA4_c09470.
- H(+) + 2 H2O + pyridoxine 5'-phosphate(2-) + phosphate <=> 3-ammonio-2-oxopropyl phosphate(1-) + 1-deoxy-D-xylulose 5-phosphate(2-) in the intracellular. pyridoxine 5'-phosphate synthase (EC 2.6.99.2), encoded by OCA4_c21770.

Genes: OCA4_c11730, OCA4_c32050, OCA4_c16860, OCA4_c09470, OCA4_c21770

Subsystem: Vitamin B6 metabolism